1392476.3 (emmamglass/PATHGENN): Reactions with no subsystem
Organism: Staphylococcus aureus subsp. aureus 6850
96 reactions and 122 genes.
Gene identifiers with a prefix, such as wen:wHa_01880, appear to be sequence matches in KEGG and can belong to other species.

reaction | equation | compartment | EC | gene rule | PMID
Pled | 2 GTP <=> cdiGMP + 2 PPi + 2 H+ | cytosol | 2.7.7.65 | wen:wHa_01880 or cad:Curi_c28900 or gtl:EP073_00665 or rir:BN877_I1276 or hmr:Hipma_0333 or tjr:TherJR_1765 or emt:CPZ25_011810 or mev:Metev_1159 or mzi:HWN40_09105 | -
4,4'-Diapophytoene:Fad Oxidoreductase | (4E,6E,8E,10E,12E,14E,16E,18E,20E)-2,6,10,15,19,23-hexamethyltetracosa-2,4,6,8,10,12,14,16,18,20,22-undecaene + 4 FADH2 => 4 FAD + Dehydrosqualene | cytosol | 1.3.8.2 | saue:RSAU_002402 | -
NADH:(quinone-acceptor) oxidoreductase | Vitamin K + NADH + H+ <=> Reduced Vitamin K + NAD | cytosol | 1.6.5.2 | bmyo:BG05_2706 or mii:BTJ40_11310 or swa:A284_10550 or ooe:OEOE_1767 or pdh:B9T62_06150 | -
dTDPglucose 4-epimerase | dTDPglucose <=> dTDP-galactose | cytosol | 5.1.3.2 | puv:PUV_23990 or baco:OXB_0094 or dtm:BJL86_2650 or saue:RSAU_000082 or suu:M013TW_0152 or nid:NPIRD3C_0021 | -
Methanol Hydrogen Peroxide Oxidoreductase | H2O2 + Methanol => Formaldehyde + 2 H2O | cytosol | 1.11.1.21, 1.11.1.6, 1.11.1.7 | rsa:RSal33209_0845 or sau:SA1170 | -
(S)-2-Acetolactate pyruvate-lyase (carboxylating) | 2-Hydroxyethyl-ThPP + Pyruvate <=> TPP + (2S)-2-hydroxy-2-methyl-3-oxobutanoate | cytosol | 2.2.1.6 | saue:RSAU_002050 or saue:RSAU_001887 or sau:SA1860 | -
(S)-2-Aceto-2-hydroxybutanoate pyruvate-lyase (carboxylating) | 2-Oxobutyrate + 2-Hydroxyethyl-ThPP <=> 2-Aceto-2-hydroxybutanoate + TPP | cytosol | 2.2.1.6 | saue:RSAU_002050 or saue:RSAU_001887 or sau:SA1860 | -
2-Acetolactate pyruvate-lyase (carboxylating) | Pyruvate + 2-Hydroxyethyl-ThPP <=> TPP + ALCTT | cytosol | 2.2.1.6 | saue:RSAU_002050 or saue:RSAU_001887 or sau:SA1860 | -
Dihydrolipoyllysine-Residue (2-Methylpropanoyl)Transferase, Isovaleryl-Coa Forming | S-(3-Methylbutanoyl)-dihydrolipoamide + CoA <=> Isovaleryl-CoA + Dihydrolipoamide | cytosol | 2.3.1.168 | sau:SA1346 or saut:SAI1T1_2011010 | -
Dihydrolipoyllysine-Residue (2-Methylpropanoyl)Transferase, 2-Methylbutanoyl-Coa Forming | S-(2-Methylbutanoyl)-dihydrolipoamide + CoA <=> Dihydrolipoamide + 2-Methylbutyryl-CoA | cytosol | 2.3.1.168 | sau:SA1346 or saut:SAI1T1_2011010 | -
Dihydrolipoamide Dehydrogenase | NAD + Dihydrolipoamide <=> NADH + H+ + Lipoamide | cytosol | 1.8.1.4 | suu:M013TW_1534 or sau:SA0946 | -
3-Methyl-2-Oxobutanoate:Lipoamide Oxidoreductase(Decarboxylating And Acceptor-2-Methylpropanoylating) | Lipoamide + H+ + 3-Methyl-2-oxobutanoate => CO2 + S-(2-Methylpropionyl)-dihydrolipoamide | cytosol | 1.2.4.4 | sau:SA1348 or saue:RSAU_001383 or sta:STHERM_c19760 | -
2-oxoisovalerate dehydrogenase, putative / 3-methyl-2-oxobutanoate dehydrogenase, putative / branched-chain alpha-keto acid dehydrogenase E1 alpha subunit, putative | 2-Oxo-3-methylvalerate + H+ + Lipoamide <=> CO2 + S-(2-Methylbutanoyl)-dihydrolipoamide | cytosol | 1.2.4.4 | sau:SA1348 or saue:RSAU_001383 or sta:STHERM_c19760 | -
PYRUVATEDECARB-RXN | Pyruvate + H+ + Lipoamide => CO2 + S-Acetyldihydrolipoamide | cytosol | 1.2.4.1 | sau:SA0943-1 or sau:SA0944 | -
Malate Oxidase | O2 + L-Malate => H2O2 + Oxaloacetate | cytosol | 1.1.3.3 | saue:RSAU_002203 or sau:SA2400 | -
Purine-Nucleoside:Phosphate Ribosyltransferase | Purine + Ribose 1-phosphate => Nebularine + Phosphate | cytosol | 2.4.2.1 | sau:SA1940 or saue:RSAU_000090 | -
O3-Acetyl-L-serine acetate-lyase (adding hydrogen sulfide) | H2S2O3 + O-Acetyl-L-serine + trdrd <=> Acetate + H+ + Sulfite + L-Cysteine + trdox | cytosol | 2.5.1.47, 2.5.1.49 | sesp:BN6_39490 or ldl:LBU_1136 or sau:SA0471 | -
Hydrogen Sulfide Nadp Oxidoreductase | 3 H2O + NADP + H2S <=> NADPH + 5 H+ + Sulfite | cytosol | - | bmyc:DJ92_1849 or saue:RSAU_002461 | -
O-Succinylhomoserine (Thiol)-Lyase | L-Cysteine + O-Succinyl-L-homoserine => Cystathionine + Succinate + H+ | cytosol | 2.5.1.48 | sau:SA0347 | -
Protein biosynthesis | 0.5 L-Alanine + 0.25 L-Arginine + 0.5 L-Asparagine + 0.5 L-Aspartate + 0.05 L-Cysteine + 0.25 L-Glutamine + 0.5 L-Glutamate + 0.5 Glycine + 0.05 L-Histidine + 0.5 L-Isoleucine + 0.5 L-Leucine + 0.5 L-Lysine + 0.25 L-Methionine + 0.5 L-Phenylalanine + 0.25 L-Proline + 0.5 L-Serine + 0.5 L-Threonine + 0.05 L-Tryptophan + 0.25 L-Tyrosine + 0.5 L-Valine + H2O + 20 ATP => Protein biosynthesis + 20 ADP + 20 Phosphate | cytosol | - | - | -
Biomass Reaction | 0.4 Protein biosynthesis + 0.15 RNA transcription + 0.05 DNA replication + 0.05 Lipid + 0.2 Cell Wall polymer + 0.2 Cofactor Pool + 20 H2O + 20 ATP => Biomass + 20 ADP + 20 Phosphate | cytosol | - | - | -
N-Acetylmuramoyl-Ala amidohydrolase | N-Acetylmuramoyl-Ala + H2O <=> N-Acetyl-D-muramoate + L-Alanine | cytosol | 3.5.1.28 | tpz:Tph_c18470 or saue:RSAU_001493 or thl:TEH_08900 or dfg:B0537_14065 or tjr:TherJR_2137 or bcy:Bcer98_3449 or spet:CEP67_11120 or lbh:Lbuc_1998 or cdj:BFC22_03470 or slg:SLGD_02235 | -
CTP:tRNA cytidylyltransferase | tRNA with a 3' cytidine + CTP <=> tRNA with a 3' CC + PPi + H+ | cytosol | 2.7.7.72 | saue:RSAU_001329 or taci:TDSAC_1224 or dak:DaAHT2_2074 | -
ATP:tRNA adenylyltransferase | tRNA with a 3' CC + ATP <=> tRNA with a 3' CCA end + PPi + H+ | cytosol | 2.7.7.72 | saue:RSAU_001329 or taci:TDSAC_1224 or dak:DaAHT2_2074 | -
menaquinol:O2 oxidoreductase (H+-transporting) | O2 + 2 Menaquinol <=> 2 H2O + 2 mql7 | cytosol | 1.10.3.12 | sau:SA0912 or sau:SA0913 or sac:SACOL1067 or sau:SA0911 | -
[enzyme]-S-sulfanylcysteine:tRNA-uridine sulfurtransferase(ATP-hydrolysing) | tRNA uridine + C15812 + ATP <=> tRNA containing s2U + C15811 + PPi + AMP | cytosol | 2.8.1.4 | fph:Fphi_1863 or saue:RSAU_001483 | -
(5-L-Glutamyl)-Peptide:Se-Methylselenocysteine 5-Glutamyltransferase | Se-Methylselenocysteine + (5-L-Glutamyl)-peptide <=> 5-L-Glutamyl-Se-methylselenocysteine + Peptide | cytosol | 2.3.2.2 | saue:RSAU_000153 | -
gamma-glutamyltranspeptidase family protein | Leukotriene C4 + H2O <=> LTD4 + 2-Aminoglutaric acid | cytosol | 2.3.2.2 | saue:RSAU_000153 | -
Gamma Glutamyl Beta Aminopropiononitrile Amidohydrolase | 2-Aminoglutaric acid + H+ + L-3-Cyanoalanine => gamma-Glutamyl-3-aminopropiononitrile + H2O + CO2 | cytosol | - | saue:RSAU_000153 | -
Monocarboxylic acid amide amidohydrolase | Monocarboxylic acid amide + H2O <=> Carboxylic acid + NH3 | cytosol | 3.5.1.4 | vei:Veis_0353 or lagg:B0E33_10030 | -
3'(2'),5'-BISPHOSPHATE-NUCLEOTIDASE-RXN | Adenosine 3-5-bisphosphate + H2O => Phosphate + AMP | cytosol | 3.1.3.7 | dat:HRM2_10850 or kst:KSMBR1_2007 or sau:SA1526 or aae:aq_1630 | -
tRNA-guanine:queuine tRNA-ribosyltransferase | Base Q + tRNA guanine <=> tRNA queuine + Guanine | cytosol | 2.4.2.29 | psf:PSE_3210 or sau:SA1465 | -
2-dehydro-L-idonate:NADP+ 5-oxidoreductase | 2-Dehydro-D-galactonate + NADP <=> 2,5-diketo-D-gluconate + NADPH + H+ | cytosol | 1.1.1.274 | req:REQ_12270 or saue:RSAU_002043 or arm:ART_3754 | -
Glycodeoxycholate amidohydrolase | Glycodeoxycholate + H2O <=> Deoxycholate + Glycine | cytosol | 3.5.1.24 | cbb:CLD_2374 | -
Taurodeoxycholate amidohydrolase | Taurodeoxycholate + H2O <=> Taurine + Deoxycholate | cytosol | 3.5.1.24 | cbb:CLD_2374 | -
rxn03282 | 5beta-Cholestane-3alpha,7alpha,26-triol + NAD <=> 3alpha,7alpha-Dihydroxy-5beta-cholestan-26-al + NADH + H+ | cytosol | 1.1.1.1 | reh:H16_B1699 or ene:ENT_01630 | -
3alpha,7alpha-Dihydroxy-5beta-cholestan-26-al:NAD+ oxidoreductase | H2O + NAD + 3alpha,7alpha-Dihydroxy-5beta-cholestan-26-al <=> 3alpha,7alpha-Dihydroxy-5beta-cholestanate + NADH + 2 H+ | cytosol | 1.2.1.3 | sue:SAOV_0114 or sue:SAOV_2023 or saue:RSAU_001960 | -
ATP:adenylylsulfate 3'-phosphotransferase | Adenylylselenate + ATP <=> 3'-Phosphoadenylylselenate + ADP + H+ | cytosol | 2.7.1.25 | pcay:FRD00_13355 or bju:BJ6T_83700 or aoz:HUE56_19560 or pmob:HG718_01310 or gur:Gura_3828 | -
4-Carboxy-4-hydroxy-2-oxoadipate hydro-lyase | 4-Carboxy-4-hydroxy-2-oxoadipate <=> 4-Carboxy-2-oxo-3-hexenedioate + H2O | cytosol | 4.2.1.80 | ebw:BWG_0239 | -
2-oxoglutarate synthase | CO2 + H+ + Succinyl-CoA + Reducedferredoxin <=> CoA + 2-Oxoglutarate + Oxidizedferredoxin | cytosol | 1.2.7.3 | saue:RSAU_001173 or saue:RSAU_001172 | -
UDP-N-acetyl-D-glucosamine:protein-O-beta-N-acetyl-D-glucosaminyl transferase | [Protein]-L-serine + UDP-N-acetylglucosamine <=> [Protein]-3-O-(N-acetyl-D-glucosaminyl)-L-serine + UDP | cytosol | 2.4.1.255 | cyc:PCC7424_2942 or dfs:HGD76_03640 | -
2-Propyn-1-al:NAD+ oxidoreductase | 2-Propyn-1-al + H2O + NAD <=> Propynoate + NADH + 2 H+ | cytosol | 1.2.1.3 | sue:SAOV_0114 or sue:SAOV_2023 or saue:RSAU_001960 | -
1.3.1.10-RXN | Acyl-[acyl-carrier protein] + NADP <=> trans-2,3-Dehydroacyl-[acyl-carrier protein] + NADPH + H+ | cytosol | 1.3.1.10, 1.3.1.104, 1.3.1.39 | sau:SA0869 | -
N-acyl-L-homoserine-lactone lactonohydrolase | N-Acyl-L-homoserine lactone + H2O <=> N-Acyl-L-homoserine + H+ | cytosol | 3.1.1.81 | aprs:BI364_15345 | -
6-Phospho-Beta-D-Glucosyl-(1->4)-D-Glucose 6-Phosphoglucohydrolase | cellobiose 6-phoshate + H2O <=> beta-D-Glucose + beta-D-Glucose 6-phosphate | cytosol | 3.2.1.86 | saue:RSAU_000213 | -
Histidinol dehydrogenase | H2O + 2 NAD + L-Histidinol <=> 2 NADH + 3 H+ + L-Histidine | cytosol | 1.1.1.23 | suu:M013TW_2661 | -
R05617_c | 14 Farnesylfarnesylgeraniol + 37 1-4-Dihydroxy-2-naphthoate <=> 27 CO2 + 14 PPi + 135 H+ + 47 2dmmq7 | cytosol | - | suu:M013TW_0971 | -
glutathione-disulfide reductase | NADH + H+ + Oxidized glutathione <=> NAD + 2 GSH | cytosol | 1.8.1.7 | llm:llmg_2331 | -
Nitrite:(acceptor) oxidoreductase | 2 Cytochrome c3+ + H2O + Nitrite <=> 2 Cytochrome c2+ + Nitrate + 3 H+ | cytosol | 1.7.99.4 | saue:RSAU_002235 or elp:P12B_c1661 or suu:M013TW_2357 or suu:M013TW_2355 | -
Atp:L-Selenomethione S-Adenosyltransferase | H2O + ATP + Selenomethionine <=> Se-Adenosylselenomethionine + Phosphate + PPi + H+ | cytosol | 2.5.1.6 | sam:MW1728 | -
ATP:N-acetyl-D-glucosamine 1-phosphotransferase | N-Acetyl-beta-D-glucosamine + ATP <=> 2-acetamido-2-deoxy-1-O-phosphonato-alpha-D-glucopyranose + ADP + H+ | cytosol | 2.7.1.162 | metg:HT051_00430 or pmz:HMPREF0659_A5818 | -
Glucose 6-Phosphate Dehydrogenase (G6P-A) | NADP + 6-O-phosphonato-alpha-D-glucopyranose <=> NADPH + H+ + 6-phospho-D-glucono-1-5-lactone | cytosol | 1.1.1.49 | sau:SA1336 | -
UDP-glucose:ditrans,octacis-undecaprenyl-phosphate glucose phosphotransferase | (2Z,6Z,10Z,14Z,18Z,22Z,26Z,30Z,34E,38E)-3,7,11,15,19,23,27,31,35,39,43-undecamethyltetratetraconta-2,6,10,14,18,22,26,30,34,38,42-undecaen-1-yl phosphate + UDP-glucose <=> alpha-D-Glucopyranosyl-diphospho-ditrans,octacis-undecaprenol + UMP | cytosol | 2.7.8.31 | bfs:BF9343_2695 or pbor:BSF38_00473 | -
Aconitate Hydratase, Glyoxysome | Citrate <=> Isocitrate | cytosol | 4.2.1.3 | saue:RSAU_001232 | -
4-(phosphonooxy)threonine:NAD oxidoreductase | NAD + 4-(Phosphonooxy)-threonine => NADH + CO2 + 3-Amino-2-oxopropyl phosphate | cytosol | 1.1.1.262 | rhj:HZY79_12550 | -
GDP-mannose:D-Glc-beta-(1->4)-Glc-alpha-1-diphospho-ditrans,octacis-undecaprenol 3-alpha-mannosyltransferase | D-Glc-beta-(1->4)-Glc-alpha-1-diphospho-ditrans,octacis-undecaprenol + GDP-mannose <=> D-Man-alpha-(1->3)-D-Glc-beta-(1->4)-D-Glc-alpha-1-diphospho-ditrans,octacis-undecaprenol + GDP | cytosol | 2.4.1.252 | prd:F7984_04750 or fes:HER31_17020 | -
Fructokinase | ATP + D-Fructose <=> ADP + H+ + D-fructose-6-phosphate | cytosol | 2.7.1.1, 2.7.1.4 | saue:RSAU_001873 | -
acetyl-CoA:phosphinothricin N-acetyltransferase | L-2-Amino-4-(hydroxymethylphosphinyl)butanoate + Acetyl-CoA <=> N-Acetylphinothricin + CoA + H+ | cytosol | 2.3.1.183 | strc:AA958_19955 | -
Protein N6 Octanoyl Lysine Sulfur Sulfurtransferase | 2 S + Protein N6-(octanoyl)lysine + S-Adenosyl-L-methionine <=> L-Methionine + H+ + 5'-Deoxyadenosine + Protein N6-(lipoyl)lysine | cytosol | - | sau:SA0785 | -
Cyanoglycoside glucohydrolase | Cyanoglycoside + H2O <=> Cyanohydrin + D-Glucose | cytosol | 3.2.1.21 | mfol:DXT68_14260 | -
Acylphosphatase | H2O + 1,3-Bisphospho-D-glycerate => Phosphate + H+ + 3-Phosphoglycerate | cytosol | 3.6.1.7 | sau:SA1236 | -
Farnesyl-Diphosphate:Farnesyl-Diphosphate Farnesyltransferase (4,4'-Diapophytoene Forming) | 2 Farnesyldiphosphate => 2 PPi + 2 H+ + Dehydrosqualene | cytosol | 2.5.1.96 | saue:RSAU_002403 | -
diaminopimelate dehydrogenase | NADPH + NH3 + 2 H+ + tetrahydrodipicolinate => NADP + meso-2,6-Diaminopimelate | cytosol | - | - | -
myristoyl-glycerol-3-phosphate O-acyltransferase | Glycerol-3-phosphate + Myristoyl-CoA => 1-tetradecanoyl-sn-glycerol 3-phosphate + CoA | cytosol | 2.3.1.15 | - | -
myristoyl-1-acylglycerol-3-phosphate O-acyltransferase | H+ + Myristoyl-CoA + 1-tetradecanoyl-sn-glycerol 3-phosphate => CoA + 1,2-ditetradecanoyl-sn-glycerol 3-phosphate | cytosol | 2.3.1.51 | - | -
Phosphatidate phosphatase (n-C14:0) | 1,2-ditetradecanoyl-sn-glycerol 3-phosphate + H2O => 1,2-Diacyl-sn-glycerol ditetradecanoyl + Phosphate + H+ | cytosol | 3.1.3.4 | - | -
myristoyl-UDP-glucosyltransferase (monoglucosyl) | UDP-glucose + 1,2-Diacyl-sn-glycerol ditetradecanoyl => Monoglucosyl-1,2 dimyristoylglycerol + UDP | cytosol | - | - | -
myristoyl-UDP-glucosyltransferase (diglucosyl) | UDP-glucose + Monoglucosyl-1,2 dimyristoylglycerol => Diglucosyl-1,2 dimyristoylglycerol + UDP | cytosol | - | - | -
Lipid composition | 0.005 Phosphatidylglycerophosphate ditetradecanoyl + 0.005 Phosphatidylglycerophosphate dihexadecanoyl + 0.005 Phosphatidylglycerol dioctadecanoyl + 0.005 Diglucosyl-1,2 dipalmitoylglycerol + 0.005 Diglucosyl-1,2 dimyristoylglycerol + 0.005 Monoglucosyl-1,2 dipalmitoylglycerol + 0.005 Monoglucosyl-1,2 dimyristoylglycerol => Lipid | cytosol | - | - | -
CDP-diacylglycerol synthetase (n-C14:0) | CTP + 1,2-ditetradecanoyl-sn-glycerol 3-phosphate => PPi + H+ + CDP-1,2-ditetradecanoylglycerol | cytosol | 2.7.7.41 | - | -
Phosphatidylglycerol synthase (n-C14:0) | CDP-1,2-ditetradecanoylglycerol + Glycerol-3-phosphate => Phosphatidylglycerophosphate ditetradecanoyl + CMP | cytosol | 2.7.8.5 | - | -
nitric oxide, NADPH2:oxygen oxidoreductase | NADPH + 2 O2 + 2 NO => NADP + H+ + 2 Nitrate | cytosol | 1.14.12.17 | - | -
Teichoic acid biosynthesis | N-Acetyl-beta-D-mannosaminyl-1,4-N-acetyl-D- glucosaminyldiphosphoundecaprenol + CDPglycerol => Teichoic acid + CMP | cytosol | - | - | -
Gram positive cell wall biosynthesis | 1.5 generic peptidoglycan (mass) + 0.05 Teichoic acid => Cell Wall polymer | cytosol | - | - | -
Glycerol-3-Phosphate: Acyl-Coa Acyltransferase (16:0) | H+ + Glycerol-3-phosphate + Palmitoyl-CoA => 1-hexadecanoyl-sn-glycerol 3-phosphate + CoA | cytosol | 2.3.1.15 | - | -
palmitoyl-1-acylglycerol-3-phosphate O-acyltransferase | Palmitoyl-CoA + 1-hexadecanoyl-sn-glycerol 3-phosphate => CoA + 1,2-dihexadecanoyl-sn-glycerol 3-phosphate | cytosol | 2.3.1.51 | - | -
CDP-diacylglycerol synthetase (n-C16:0) | 1,2-dihexadecanoyl-sn-glycerol 3-phosphate + CTP => CDP-1,2-dihexadecanoylglycerol + PPi + H+ | cytosol | 2.7.7.41 | - | -
Phosphatidylglycerol synthase (n-C16:0) | Glycerol-3-phosphate + CDP-1,2-dihexadecanoylglycerol => Phosphatidylglycerophosphate dihexadecanoyl + CMP | cytosol | 2.7.8.5 | - | -
Phosphatidate phosphatase (n-C16:0) | H2O + 1,2-dihexadecanoyl-sn-glycerol 3-phosphate => 1,2-Diacyl-sn-glycerol dihexadecanoyl + Phosphate + H+ | cytosol | 3.1.3.4 | - | -
palmitoyl-UDP-glucosyltransferase (monoglucosyl) | UDP-glucose + 1,2-Diacyl-sn-glycerol dihexadecanoyl => UDP + Monoglucosyl-1,2 dipalmitoylglycerol | cytosol | - | - | -
palmitoyl-UDP-glucosyltransferase (diglucosyl) | Monoglucosyl-1,2 dipalmitoylglycerol + UDP-glucose => Diglucosyl-1,2 dipalmitoylglycerol + UDP | cytosol | - | - | -
acetyl-[acyl-carrier-protein]: malonateS-[acyl-carrier-protein]transferase | Malonate + H+ + Acetyl-ACP => Acetate + Malonyl-acyl-carrierprotein- | cytosol | 2.3.1.187 | - | -
Peptidoglycan synthesis | Undecaprenyl-diphospho-N-acetylmuramoyl-(N-acetylglucosamine)-L-alanyl-gamma-D-glutamyl-L-lysyl-D-alanyl-D-alanine + Undecaprenyl-diphospho-N-acetylmuramoyl--N-acetylglucosamine-L-ala-D-glu-meso-2-6-diaminopimeloyl-D-ala-D-ala + 4 ATP + H2O => generic peptidoglycan (mass) + Bactoprenyl diphosphate + 0.5 D-Alanine + 4 ADP + 4 Phosphate | cytosol | - | - | -
4-amino-2-methyl-5-phosphomethylpyrimidine synthetase | H2O + AIR => 2 Formate + 4 H+ + 4-Amino-5-phosphomethyl-2-methylpyrimidine | cytosol | - | - | -
ubiquinol:O2 oxidoreductase | O2 + 2 QH2 => 2 H2O + 2 Q | cytosol | 1.10.3.10, 1.10.3.11 | - | -
FA_Synth | H2O + 7 ATP + 14 NADPH + 8 Acetyl-CoA + 6 H+ => 14 NADP + 7 ADP + 7 Phosphate + 8 CoA + Palmitate | cytosol | - | - | -
Palmitate-[Acyl-Carrier-Protein] Ligase | ATP + Palmitate + ACP => PPi + AMP + 2 H+ + Palmitoyl-ACP | cytosol | 6.2.1.20 | - | -
RNA transcription | 0.5 CTP + 0.5 UTP + 2 ATP + 0.5 GTP + H2O => RNA transcription + 2 ADP + 2 Phosphate + PPi | cytosol | - | - | -
L-Aspartate:ammonia ligase (ADP-forming) | ATP + NH3 + L-Aspartate => L-Asparagine + ADP + Phosphate + H+ | cytosol | 6.3.1.4 | - | -
Cofactor Pool | 0.005 K+ + 0.005 BIOT + 0.005 PAN + 0.005 Pyridoxol + 0.005 Folate + 0.005 Nicotinamide + 0.005 ABEE + 0.005 Riboflavin + 0.005 Thiamin + 0.005 Co2+ + 0.005 Mn2+ + 0.005 Mg + 0.005 Na+ + 0.005 Ca2+ + 0.005 Fe2+ + 0.005 Cl- + 0.005 Acetyl-CoA + 0.0005 CoA + 0.0005 FAD + 0.005 NAD + 0.005 NADH + 0.005 NADP + 0.005 NADPH + 0.005 ATP + 0.005 ADP + 0.5 Phosphate + 0.005 PPi + 0.005 GTP + 0.005 GDP => Cofactor Pool | cytosol | - | - | -
Phosphatidylglycerol synthase (n-C18:0) | CDP-1,2-dioctadecanoylglycerol + Glycerol-3-phosphate => CMP + Phosphatidylglycerophosphate dioctadecanoyl | cytosol | 2.7.8.5 | - | -
phosphatidylglycerol phosphate phosphatase (n-C18:0) | Phosphatidylglycerophosphate dioctadecanoyl + H2O => Phosphatidylglycerol dioctadecanoyl + Phosphate + H+ | cytosol | 3.1.3.27 | - | -
DNA replication | dATP + 0.5 dCTP + TTP + 0.5 dGTP + 4 ATP + H2O => DNA replication + 4 ADP + 4 Phosphate + PPi | cytosol | - | - | -
Acetyl-Coa Carboxylase (Biotin-Dependent) | Carboxybiotin-carboxyl-carrier protein + Acetyl-CoA <=> Holo-[carboxylase] + Malonyl-CoA | cytosol | 6.4.1.2 | suu:M013TW_1713 or sar:SAR1778 | -
fatty-acyl-CoA synthase (n-C18:0CoA) | 2 NADPH + 3 H+ + Malonyl-CoA + Palmitoyl-CoA => strcoa + H2O + 2 NADP + CoA + CO2 | cytosol | - | - | -
biotin carboxylase | ATP + H2CO3 + Holo-[carboxylase] <=> ADP + Phosphate + H+ + Carboxybiotin-carboxyl-carrier protein | cytosol | 6.3.4.14 | sau:SA1357 or saue:RSAU_001468 | -